Bacterial secretion system - Bartonella sp. A1379B
KEGG pathway bara03070
Organism: Bartonella sp. A1379B (Prokaryotes > Bacteria > Alphaproteobacteria > Bartonella)
Genes are placed on KEGG's reference pathway by orthology. The organism may not use every step.
Class: Environmental Information Processing > Membrane transport

[Genes]
  BA1379B_003250: outer membrane protein [K12340]
  BA1379B_006910: protein translocase subunit secF/protein translocase subunit secD [K12257]
  BA1379B_003770: protein translocase subunit secE/sec61 gamma [K03073]
  BA1379B_006850: protein translocase subunit secG [K03075]
  BA1379B_003580: protein translocase subunit secY/sec61 alpha [K03076]
  BA1379B_002480: protein translocase subunit yajC [K03210]
  BA1379B_009740: protein translocase subunit yidC [K03217]
  BA1379B_002080: protein translocase subunit secA [K03070; EC 7.4.2.8]
  BA1379B_012280: signal recognition particle-docking protein FtsY [K03110]
  BA1379B_013300: protein translocase subunit secB [K03071]
  BA1379B_011760: signal recognition particle subunit FFH/SRP54 (srp54) [K03106; EC 3.6.5.4]
  BA1379B_002380: sec-independent protein translocase protein TatA [K03116]
  BA1379B_002390: sec-independent protein translocase protein TatB [K03117]
  BA1379B_002400: Sec-independent protein translocase TatC [K03118]
  BA1379B_006350: type IV secretion system protein VirB2 [K03197]
  BA1379B_006540: type IV secretion system protein VirB2 [K03197]
  BA1379B_013020: type IV secretion system protein VirB2 [K03197]
  BA1379B_006360: type IV secretion system protein VirB3 [K03198]
  BA1379B_006530: type IV secretion system protein VirB3 [K03198]
  BA1379B_013010: type IV secretion system protein VirB3 [K03198]
  BA1379B_006420: type IV secretion system protein VirB9 [K03204]
  BA1379B_012950: type IV secretion system protein VirB9 [K03204]
  BA1379B_006390: type IV secretion system protein VirB6 [K03201]
  BA1379B_012980: type IV secretion system protein VirB6 [K03201]
  BA1379B_006410: type IV secretion system protein VirB8 [K03203]
  BA1379B_012960: type IV secretion system protein VirB8 [K03203]
  BA1379B_006430: type IV secretion system protein VirB10 [K03195]
  BA1379B_012940: type IV secretion system protein VirB10 [K03195]
  BA1379B_006370: type IV secretion system protein VirB4 [K03199; EC 7.4.2.8]
  BA1379B_013000: type IV secretion system protein VirB4 [K03199; EC 7.4.2.8]
  BA1379B_006440: type IV secretion system protein VirB11 [K03196; EC 7.4.2.8]
  BA1379B_006480: type IV secretion system protein VirD4 [K03205; EC 7.4.2.8]
